Phenylobacterium-zucineum (paromita98/RECONSTRUCTION-OF-GENOME-SCALE-METABOLIC-MODEL): pyruvate fermentation to ethanol III
Organism: Phenylobacterium zucineum
22 reactions and 2 genes.

- NAD + Ethanol <-> H+ + NADH + Acetaldehyde in the cytosol. Ethanol:NAD+ oxidoreductase (EC 1.1.1.1), no gene assigned. KEGG R00754; MetaNetX MNXR95725.
- NAD + CoA + Acetaldehyde <-> H+ + NADH + Acetyl-CoA in the cytosol. acetaldehyde:NAD+ oxidoreductase (CoA-acetylating) (EC 1.2.1.10), no gene assigned. KEGG R00228; MetaNetX MNXR95210.
- CO2 + H+ + Acetyl-CoA + 2 Reducedferredoxin <-> Pyruvate + CoA + 2 Oxidizedferredoxin in the cytosol. pyruvate ferredoxin oxidoreductase (EC 1.2.7.1), encoded by NC_011143_1_150531_147004.
- Pyruvate + 2 H+ + CoA + FMN -> CO2 + Acetyl-CoA + FMNH2 in the cytosol. PDH2 (EC 1.2.7.1, 1.2.7.2), encoded by NC_011143_1_150531_147004.
- CoA + 2-Oxobutyrate + 2 Oxidizedferredoxin -> CO2 + H+ + Propionyl-CoA + 2 Reducedferredoxin in the cytosol. 2-oxobutanoate:ferredoxin 2-oxidoreductase (CoA-propionylating) (EC 1.2.7.1, 1.2.7.2), encoded by NC_011143_1_152182_150575.
- NAD + Glycerol <-> H+ + NADH + D-Glyceraldehyde in the cytosol. Glycerol:NAD+ oxidoreductase (EC 1.1.1.1), no gene assigned. KEGG R01036; MetaNetX MNXR95709.
- NAD + CoA + Butanal <-> H+ + NADH + Butyryl-CoA in the cytosol. butanal:NAD+ oxidoreductase (CoA-acylating) (EC 1.2.1.10), no gene assigned. KEGG R01172; MetaNetX MNXR96320.
- NAD + Retinol <-> H+ + NADH + Retinal in the cytosol. Retinol:NAD+ oxidoreductase (EC 1.1.1.1), no gene assigned. KEGG R02124; MetaNetX MNXR103439.
- H+ + NADH + Propanal <-> NAD + Optal in the cytosol. Propane-1,3-diol:NAD+ 1-oxidoreductase (EC 1.1.1.1), no gene assigned. KEGG R02377; MetaNetX MNXR95727.
- NAD + 2-phenylethanol <-> H+ + NADH + alpha-Tolualdehyde in the cytosol. Phenylethylalcohol:NAD+ oxidoreductase (EC 1.1.1.1), no gene assigned. KEGG R02611; MetaNetX MNXR95722.
- NAD + Tyrosol <-> H+ + NADH + 4-Hydroxyphenylacetaldehyde in the cytosol. 4-Hydroxyphenylethanol:NAD+ oxidoreductase (EC 1.1.1.1), no gene assigned. KEGG R04304; MetaNetX MNXR108795.
- NAD + 5beta-Cholestane-3alpha,7alpha,26-triol <-> H+ + NADH + 3alpha,7alpha-Dihydroxy-5beta-cholestan-26-al in the cytosol. rxn03282 (EC 1.1.1.1), no gene assigned. KEGG R04805; MetaNetX MNXR109129.
- NAD + 3,4-Dihydroxyphenylethyleneglycol <-> H+ + NADH + 3,4-Dihydroxymandelaldehyde in the cytosol. 3,4-Dihydroxyphenylethyleneglycol:NAD+ oxidoreductase (EC 1.1.1.1), no gene assigned. KEGG R04880; MetaNetX MNXR94833.
- NAD + Isoamyl alcohol <-> H+ + NADH + 3-Methylbutanal in the cytosol. 3-Methylbutanol:NAD(P) oxidoreductase (EC 1.1.1.1), no gene assigned. MetaNetX MNXR95720.
- NAD + 1-Naphthalenemethanol <-> H+ + NADH + 1-Naphthaldehyde in the cytosol. 1-hydroxymethylnaphthalene:NAD+ oxidoreductase (EC 1.1.1.1), no gene assigned. KEGG R06917; MetaNetX MNXR110642.
- NAD + (2-Naphthyl)methanol <-> H+ + NADH + 2-Naphthaldehyde in the cytosol. (2-naphthyl)methanol:NAD+ oxidoreductase (EC 1.1.1.1), no gene assigned. KEGG R06927; MetaNetX MNXR110652.
- H+ + NADH + Chloral hydrate -> H2O + NAD + Trichloroethanol in the cytosol. Trichloroethanol:NAD+ oxidoreductase (EC 1.1.1.1), no gene assigned. KEGG R07105; MetaNetX MNXR110813.
- H+ + NADH + Aldophosphamide <-> NAD + Alcophosphamide in the cytosol. alcophosphamide:NAD+ oxidoreductase (EC 1.1.1.1), no gene assigned. KEGG R08281; MetaNetX MNXR111836.
- NAD + 2-Phenyl-1,3-propanediol monocarbamate <-> H+ + NADH + 3-Carbamoyl-2-phenylpropionaldehyde in the cytosol. 2-phenyl-1,3-propanediol monocarbamate:NAD+ oxidoreductase (EC 1.1.1.1), no gene assigned. KEGG R08306; MetaNetX MNXR111858.
- NAD + 4-Hydroxy-5-phenyltetrahydro-1,3-oxazin-2-one <-> H+ + NADH + 5-Phenyl-1,3-oxazinane-2,4-dione in the cytosol. 4-hydroxy-5-phenyltetrahydro-1,3-oxazin-2-one:NAD+ oxidoreductase (EC 1.1.1.1), no gene assigned. KEGG R08310; MetaNetX MNXR111862.
- NAD + trans-3-Chloro-2-propene-1-ol <-> H+ + NADH + 3-Chloroallyl aldehyde in the cytosol. trans-3-Chloro-2-propene-1-ol:NAD+ oxidoreductase (EC 1.1.1.1), no gene assigned. KEGG R05233; MetaNetX MNXR109409.
- NAD + cis-3-Chloro-2-propene-1-ol <-> H+ + NADH + cis-3-Chloroallyl aldehyde in the cytosol. cis-3-Chloro-2-propene-1-ol:NAD+ oxidoreductase (EC 1.1.1.1), no gene assigned. KEGG R05234; MetaNetX MNXR109410.

Genes: NC_011143_1_150531_147004, NC_011143_1_152182_150575